AGORA2 Cutibacterium acnes J165: genome-scale metabolic model of Cutibacterium acnes J165 (version 2.01)
AGORA2 reconstructs the metabolism of human-associated microbes: drafts from KBase/ModelSEED refined with the DEMETER pipeline (Heinken et al. 2023, PMID 36658342).

The model has 2357 reactions, 2144 metabolites and 1126 genes. Metabolites by compartment: cytosol 1681, extracellular space 463.

Subsystems (reactions, genes):
- Exchange/demand reaction: 482, 113
- Transport, extracellular: 462, 119
- Drug metabolism: 171, 2
- Glycerophospholipid metabolism: 159, 64
- Fatty acid synthesis: 117, 10
- Nucleotide interconversion: 72, 46
- Cell wall biosynthesis: 52, 27
- Xenobiotics metabolism: 37, 27
- Glycolysis/gluconeogenesis: 34, 54
- Folate metabolism: 30, 31
- Valine, leucine, and isoleucine metabolism: 29, 24
- Vitamin B12 metabolism: 28, 28
- Arginine and proline metabolism: 27, 33
- Reactions with no subsystem: 23, 54
- Pentose phosphate pathway: 22, 28
- Citric acid cycle: 21, 25
- Pyruvate metabolism: 21, 27
- Ubiquinone and other terpenoid-quinone biosynthesis: 20, 9
- Fructose and mannose metabolism: 19, 48
- Histidine metabolism: 19, 23
- Pentose and glucuronate interconversions: 18, 26
- Peptide metabolism: 18, 5
- Flavonoid, isoflavonoid, and polyphenol metabolism: 18, 18
- Terpenoid backbone biosynthesis: 18, 16
- Methionine and cysteine metabolism: 17, 20
- Aminosugar metabolism: 17, 24
- Glycine, serine, alanine, and threonine metabolism: 17, 26
- NAD metabolism: 17, 24
- Pyrimidine catabolism: 16, 17
- Starch and sucrose metabolism: 15, 23
- Thiamine metabolism: 14, 23
- Phenylalanine metabolism: 14, 20
- Lysine metabolism: 13, 16
- Purine catabolism: 13, 14
- Miscellaneous: 13, 20
- Vitamin B2 metabolism: 13, 12
- Alanine and aspartate metabolism: 12, 14
- Propanoate metabolism: 11, 18
- Purine synthesis: 11, 12
- CoA synthesis: 10, 11
- Tyrosine metabolism: 10, 19
- Tryptophan metabolism: 10, 13
- Pyrimidine synthesis: 10, 12
- Heme synthesis: 10, 11
- Inositol phosphate metabolism: 9, 15
- Urea cycle: 9, 11
- Vitamin B6 metabolism: 9, 11
- Glutamate metabolism: 9, 14
- Sphingolipid metabolism: 8, 5
- Galactose metabolism: 8, 12
- Glyoxylate and dicarboxylate metabolism: 6, 5
- Beta-alanine metabolism: 6, 8
- Sulfur metabolism: 6, 9
- Biotin metabolism: 5, 5
- Glutathione metabolism: 5, 9
- N-glycan degradation: 5, 6
- Unassigned: 5, 24
- Nucleotide salvage pathway: 4, 7
- Others: 4, 14
- Phenylpropanoid biosynthesis: 4, 2
- Cholesterol metabolism: 4, 3
- Squalene and cholesterol synthesis: 4, 6
- Zeatin biosynthesis: 3, 3
- Fatty acid oxidation: 3, 4
- Nucleotide sugar metabolism: 3, 5
- Methane metabolism: 3, 2
- Lipopolysaccharide biosynthesis: 3, 4
- Isoquinoline alkaloid biosynthesis: 3, 4
- Aminobenzoate degradation: 2, 5
- Plant polysaccharide degradation: 2, 4
- Butanoate metabolism: 2, 1
- Atrazine degradation: 2, 2
- Oxidative phosphorylation: 2, 6
- Cyanoamino acid metabolism: 2, 5
- Benzoate degradation: 2, 2
- Nicotine degradation: 2, 2
- Bile acid metabolism: 2, 1
- tRNA Charging: 2, 3
- Tetrahydrobiopterin metabolism: 2, 2
- Xylene degradation: 2, 1
- Limonene and pinene degradation: 2, 2
- Vitamin A metabolism: 2, 7
- ROS detoxification: 2, 6
- Carbon fixation pathways in prokaryotes: 1, 1
- Polycyclic aromatic hydrocarbon degradation: 1, 1
- Ether lipid metabolism: 1, 1
- Stilbene, coumarine and lignin synthesis: 1, 2
- C5-branched dibasic acid metabolism: 1, 1
- Toluene degradation: 1, 1
- Steroid metabolism: 1, 2
- Alkaloid synthesis: 1, 1
- Heparan sulfate degradation: 1, 1
- Geraniol degradation: 1, 2
- Glycosphingolipid metabolism: 1, 2
- Ascorbate and aldarate metabolism: 1, 1
- Histone phosphorylation: 1, 2
- Nitrogen metabolism: 1, 1
- Oxalate metabolism: 1, 2
- Carbon fixation in photosynthetic organisms: 1, 1
- Taurine and hypotaurine metabolism: 1, 2
- CoA catabolism: 1, 1
- Bile acid synthesis: 1, 6